PWY-8187 in an organism or community that the file does not name
Subsystem of filtered-Reactions.tbl (DriesClose/Validation-PaRMMoSaHN), a genome-scale metabolic model of an organism or community that the file does not name. It holds 6 reactions and 1 gene.

reaction | equation | compartment | EC | gene rule | PMID
rxn01019_c0: Carbamoyl-phosphate:L-ornithine carbamoyltransferase | Carbamoylphosphate + Ornithine -> H+ + Phosphate + Citrulline | cytosol | 2.1.3.3 | - | -
rxn02356_c0: trans-4-Hydroxy-L-proline:NAD+ 5-oxidoreductase | NAD + trans-4-Hydroxy-L-proline -> 2 H+ + NADH + 3-Hydroxy-L-1-pyrroline-5-carboxylate | cytosol | 1.5.1.2 | KMAKEL_04860 | -
rxn02358_c0: trans-4-Hydroxy-L-proline:NADP+ 5-oxidoreductase | NADP + trans-4-Hydroxy-L-proline -> 2 H+ + NADPH + 3-Hydroxy-L-1-pyrroline-5-carboxylate | cytosol | 1.5.1.2 | KMAKEL_04860 | -
rxn00929_c0: L-Proline:NAD+ 5-oxidoreductase | 2 H+ + NADH + 1-Pyrroline-5-carboxylate -> NAD + L-Proline | cytosol | 1.5.1.2 | KMAKEL_04860 | -
rxn13741_c0: proline oxidase | L-Proline + Ubiquinone-8 -> H+ + 1-Pyrroline-5-carboxylate + Ubiquinol-8 | cytosol | 1.5.1.2 | KMAKEL_04860 | -
rxn00931_c0: L-Proline:NADP+ 5-oxidoreductase | 2 H+ + NADPH + 1-Pyrroline-5-carboxylate -> NADP + L-Proline | cytosol | 1.5.1.2 | KMAKEL_04860 | -